252583.6 (emmamglass/ProbioticsAndWomensHealth): Taurine and hypotaurine metabolism
Organism: Vibrio ezurae
5 reactions and 5 genes.
The model file names no subsystems; reactions are grouped by the subsystem or pathway that their identifiers have in BiGG, VMH, KEGG or MetaCyc, so a group may be only a fragment of its pathway.
The model names genes by KEGG entries, such as vni:VIBNI_A2401. These are probably homologs, not this organism's own genes.

- ATP + Acetate ⇌ Acetylphosphate + ADP in the cytosol. Acetate Kinase (Ec:2.7.2.1) (EC 2.7.2.15), encoded by vni:VIBNI_A2401 or vbr:A6E01_15425.
- Phosphate + Acetyl-CoA ⇌ CoA + Acetylphosphate in the cytosol. Acetyl-Coa:Phosphate Acetyltransferase (EC 2.3.1.8), encoded by vbr:A6E01_03770.
- 3-Sulfinoalanine + H+ → Hypotaurine + CO2 in the cytosol. 3-Sulfino-L-alanine carboxy-lyase (EC 4.1.1.15, 4.1.1.29), encoded by mhc:MARHY3487.
- L-Cysteate + H+ → Taurine + CO2 in the cytosol. 3-Sulfo-L-Alanine Carboxy-Lyase (Taurine-Forming) (EC 4.1.1.-, 4.1.1.15, 4.1.1.29), encoded by mhc:MARHY3487.
- 2-Oxoglutarate + Taurine ⇌ Sulfoacetaldehyde + L-Glutamate in the cytosol. Taurine:2-oxoglutarate aminotransferase (EC 2.6.1.55), encoded by vbr:A6E01_10125.